AGORA2 Staphylococcus aureus subsp aureus VRS9: Drug metabolism
Organism: Staphylococcus aureus subsp aureus VRS9
7 reactions and 4 genes.

1. 5-aminosalicylic acid acetylation (AC5ASAe)
   5-Aminosalicylic Acid (Mesalamine) [extracellular space] + Acetyl-CoA [cytosol] -> N-Acetyl-5-Aminosalicylic Acid [extracellular space] + CoA [cytosol]
   Genes: 1116222.3.2637_49.peg

2. Glycerone Phosphate Phosphohydrolase (Fostamatinib) (ALKP_R788e)
   O2 [extracellular space] + R788 (Fostamatinib) [extracellular space] -> CO2 [extracellular space] + H+ [cytosol] + phosphate [cytosol] + R406 [extracellular space]
   Genes: 1116222.3.2566.peg

3. Chloramphenicol Microbiota nitroreduction (CAP_NR)
   Chloramphenicol + H+ + NADPH <-> H2O + NADP+ + Nitrosochloramphenicol  (cytosol)
   Genes: 1116222.3.2446.peg

4. Clonazepam Microbiota nitroreduction (CZP_NR)
   Clonazepam + 3 H+ + 3 NADPH <-> 7-Aminoclonazepam + 2 H2O + 3 NADP+  (cytosol)
   Genes: 1116222.3.2446.peg

5. Cytidine Deaminase (Gemcitabine) (DFDCYTDD)
   Gemcitabine + H2O + H+ -> 2,2-Difluorodeoxyuridine + Ammonium  (cytosol)
   Genes: 1116222.3.1525.peg

6. 5-aminosalicylic acid acetylation (ISNZDAe)
   Acetyl-CoA [cytosol] + Isoniazid [extracellular space] <-> N-Acetylisoniazid [extracellular space] + CoA [cytosol]
   Genes: 1116222.3.2637_49.peg

7. Nitrazepam Microbiota nitroreduction (NZP_NR)
   3 H+ + 3 NADPH + Nitrazepam, Benzalin, Neozepam <-> 7-Amino Nitrozepam + 2 H2O + 3 NADP+  (cytosol)
   Genes: 1116222.3.2446.peg

Genes: 1116222.3.2637_49.peg, 1116222.3.2566.peg, 1116222.3.2446.peg, 1116222.3.1525.peg